One subsystem of AGORA2 Escherichia coli 2846750, a genome-scale metabolic model of Escherichia coli 2846750, version 2.01: 13 reactions and 30 genes.

1. D-Glutamate hydro-lyase (cyclizing)
   D-Glutamate <-> 5-Oxo-D-proline + Water  (cytosol)
   Genes: EC2846750_RS13935

2. glutamate racemase, EC 5.1.1.3
   D-Glutamate <-> L-glutamate  (cytosol)
   Genes: 1116126.3.4366.peg
   MetaNetX MNXR31606

3. 4-aminobutyrate transaminase, EC 2.6.1.19
   4-Aminobutanoate + 2-Oxoglutarate <-> L-glutamate + Succinic semialdehyde  (cytosol)
   Genes: EC2846750_RS14150 or EC2846750_RS06445
   MetaNetX MNXR30569

4. L-Alanine Transaminase, EC 2.6.1.2
   2-Oxoglutarate + L-alanine <-> L-glutamate + Pyruvate  (cytosol)
   Genes: 1116126.3.2380.peg
   Rhea 19456; KEGG R00258; MetaNetX MNXR95698

5. ATP:L-glutamate 1-phosphotransferase
   ATP + L-glutamate + proton <-> ADP + L-Glutamyl 1-phosphate  (cytosol)
   Genes: WP_000111269.1 or EC2846750_RS15530

6. Glutamine Synthetase, EC 6.3.1.2
   ATP + L-glutamate + Ammonium -> ADP + L-glutamine + proton + hydrogenphosphate  (cytosol)
   Genes: 1116126.3.4195_18.peg
   Rhea 16172; KEGG R00253; MetaNetX MNXR100024

7. glutaminase, EC 1.4.1.13, 1.4.7.1, 3.5.1.2, 3.5.1.38, 4.3.3.6, 6.3.4.2, 6.3.5.2, 6.3.5.4, 6.3.5.5
   L-glutamine + Water -> L-glutamate + Ammonium  (cytosol)
   Genes: 1116126.3.1464.peg or 1116126.3.494.peg
   Rhea 15892; KEGG R00256; MetaNetX MNXR100030

8. Glutamate Decarboxylase, EC 4.1.1.15
   L-glutamate + proton -> 4-Aminobutanoate + Carbon dioxide  (cytosol)
   Genes: (WP_001466171.1 or EC2846750_RS19025 or WP_000607602.1_A or EC2846750_RS19030 or WP_000607602.1_B or EC2846750_RS07195 or EC2846750_RS07200 or WP_001466450.1) or (WP_001295380.1 or WP_000978651.1)
   Rhea 17788; KEGG R00261; MetaNetX MNXR95942

9. glutamate dehydrogenase (NADP), EC 1.4.1.4
   L-glutamate + Water + Nicotinamide adenine dinucleotide phosphate <-> 2-Oxoglutarate + proton + Nicotinamide adenine dinucleotide phosphate - reduced + Ammonium  (cytosol)
   Genes: 1116126.3.1792_8.peg
   MetaNetX MNXR82980

10. L-Glutamate:NADP+ oxidoreductase (transaminating), EC 1.4.1.13
   2 L-glutamate + Nicotinamide adenine dinucleotide phosphate <-> 2-Oxoglutarate + L-glutamine + proton + Nicotinamide adenine dinucleotide phosphate - reduced  (cytosol)
   Genes: (EC2846750_RS17535 or EC2846750_RS14000) and (EC2846750_RS07370 or EC2846750_RS17530)
   MetaNetX MNXR31609

11. glutamate synthase (NADH2), EC 1.4.1.13
   2-Oxoglutarate + L-glutamine + proton + Nicotinamide adenine dinucleotide - reduced -> 2 L-glutamate + Nicotinamide adenine dinucleotide  (cytosol)
   Genes: 1116126.3.2592_2.peg or 1116126.3.3014_2.peg or 1116126.3.3463_1.peg or 1116126.3.3464_2.peg
   MetaNetX MNXR31608

12. 1-pyrroline-5-carboxylate dehydrogenase, EC 1.5.1.12
   1-Pyrroline-5-carboxylate + 2 Water + Nicotinamide adenine dinucleotide -> L-glutamate + proton + Nicotinamide adenine dinucleotide - reduced  (cytosol)
   Genes: EC2846750_RS05125
   MetaNetX MNXR69619

13. 1-pyrroline-5-carboxylate dehydrogenase, EC 1.5.1.12
   L-Glutamate 5-semialdehyde + Water + Nicotinamide adenine dinucleotide -> L-glutamate + 2 proton + Nicotinamide adenine dinucleotide - reduced  (cytosol)
   Genes: EC2846750_RS05125
   MetaNetX MNXR32297

Subsystem: Glutamate metabolism